PlantCoreMetabolism v2.0.0 (cropsinsilico/tissue-specific-FBA-models): galactosedegradationII
Organism: an organism or community that the file does not name
3 reactions.

- 0.5 UTP + GLC-1-P + 0.5 aUTP <=> 0.35 aPPI + 0.65 PPi + 0.15 H+ + UDP_GLUCOSE in the cytoplasm. GLUC1PURIDYLTRANS-RXN:UTP--glucose-1-phosphate uridylyltransferase (EC 2.7.7.9), no gene assigned.
- H2O + UDP_GLUCOSE + 2 NAD => UDP-GLUCURONATE + 2 H+ + 2 NADH in the cytoplasm. UGD-RXN:NIL (EC 1.1.1.22), no gene assigned.
- 0.5 aUDP + Sucrose + 0.5 UDP => UDP_GLUCOSE + FRU + 0.5 H+ in the cytoplasm. SUCROSE-SYNTHASE-RXN:Sucrose synthase (EC 2.4.1.13), no gene assigned.